One subsystem of SRR9220304.asm1 (Gibbons-Lab/2021_microbiome_course_data), a genome-scale metabolic model of an organism or community that the file does not name: 3 reactions and 3 genes.
The model file names no subsystems; reactions are grouped by the subsystem or pathway that their identifiers have in BiGG, VMH, KEGG or MetaCyc, so a group may be only a fragment of its pathway.

- 3-Hydroxypropanal + H+ + NADH ⇌ 1,3-Propanediol + NAD+ in the cytosol. 1,3-propanediol dehydrogenase (EC 1.1.1.202), encoded by k141_18_131.
- 2 H+ [periplasm] + Menaquinone 8 [cytosol] + Succinate [cytosol] → Fumarate [cytosol] + 2 H+ [cytosol] + Menaquinol 8 [cytosol]. Fumarate reductase / succinate dehydrogenase (irreversible) (periplasmic, membrane potential dissipating), encoded by k141_36_28.
- ATP + Phosphate + Pyruvate → AMP + H+ + Phosphoenolpyruvate + Diphosphate in the cytosol. Pyruvate,phosphate dikinase. (EC 2.7.9.1), encoded by k141_46_10.

Genes: k141_18_131, k141_36_28, k141_46_10

Subsystem: Central Metabolism